Fructose and mannose metabolism in Acinetobacter sp. ANC 3813
Subsystem of 1977873.0 (lanl/friendlyNets), a genome-scale metabolic model of Acinetobacter sp. ANC 3813. It holds 3 reactions and 3 genes.
The model file names no subsystems; reactions are grouped by the subsystem or pathway that their identifiers have in BiGG, VMH, KEGG or MetaCyc, so a group may be only a fragment of its pathway.

1. ATP:D-fructose-1-phosphate 6-phosphotransferase (rxn01492_c0), EC 2.7.1.56
   D-fructose-1-phosphate + ATP → D-fructose-1,6-bisphosphate + ADP + H+  (cytosol)
   Genes: WP_086211340.1

2. D-Fructose 1-phosphate D-glyceraldehyde-3-phosphate-lyase (rxn01870_c0), EC 4.1.2.13
   D-fructose-1-phosphate ⇌ D-Glyceraldehyde + Glycerone-phosphate  (cytosol)
   Genes: WP_086211912.1

3. D-Mannose 6-phosphate 1,6-phosphomutase (rxn01329_c0), EC 5.4.2.8
   D-mannose-6-phosphate ⇌ D-Mannose1-phosphate  (cytosol)
   Genes: WP_086213920.1